KBase model GCF_001676765.1: Sulfur metabolism
Organism: Mesorhizobium loti NZP2037
4 reactions and 3 genes.
The model file names no subsystems; reactions are grouped by the subsystem or pathway that their identifiers have in BiGG, VMH, KEGG or MetaCyc, so a group may be only a fragment of its pathway.

1. AMP,sulfite:thioredoxin-disulfide oxidoreductase(adenosine-5'-phosphosulfate-forming), EC 1.8.4.10
   APS + trdrd -> AMP + H+ + Sulfite + trdox  (cytosol)
   Genes: A9174_RS08940

2. hydrogen-sulfide:NADP+ oxidoreductase, EC 1.8.1.2, 1.8.2.2
   3 H2O + 3 NADP + H2S <-> 3 NADPH + 3 H+ + Sulfite  (cytosol)
   Genes: A9174_RS08935

3. adenosine 3',5'-bisphosphate,sulfite:oxidized-thioredoxin oxidoreductase (3'-phosphoadenosine-5'-phosphosulfate -forming), EC 1.8.4.8
   3-phosphoadenylylsulfate + trdrd -> Adenosine 3-5-bisphosphate + H+ + Sulfite + trdox  (cytosol)
   Genes: A9174_RS08940

4. FMNH2-dependent monooxygenase (methanesulfonate), EC 1.14.14.34
   O2 + FMNH2 + methanesulfonate -> H2O + FMN + Formaldehyde + H+ + Sulfite  (cytosol)
   Genes: A9174_RS01450